Chlorocyclohexane and chlorobenzene degradation in an organism or community that the file does not name
Subsystem of HOT1A3_DRAM_gapfill_model_SEED_model (wosnat/HOT1A3-model), a genome-scale metabolic model of an organism or community that the file does not name. It holds 10 reactions and 4 genes.
The model file names no subsystems; reactions are grouped by the subsystem or pathway that their identifiers have in BiGG, VMH, KEGG or MetaCyc, so a group may be only a fragment of its pathway.

1. Protoanemonin lactonohydrolase, EC 3.1.1.45
   H2O + Protoanemonin <-> H+ + cis-Acetylacrylate  (cytosol_0)
   Genes: ACZ81_RS14190

2. 4-carboxymethylenebut-2-en-4-olide lactonohydrolase, EC 3.1.1.45
   H2O + 2,5-Dichloro-carboxymethylenebut-2-en-4-olide <-> H+ + 2,5-Dichloro-4-oxohex-2-enedioate  (cytosol_0)
   Genes: ACZ81_RS14190

3. 4-Carboxymethylenebut-2-en-4-olide lactonohydrolase, EC 3.1.1.45
   H2O + 4-Carboxymethylenebut-2-en-4-olide <-> H+ + Maleylacetate  (cytosol_0)
   Genes: ACZ81_RS14190

4. 4-carboxymethylenebut-2-en-4-olide lactonohydrolase, EC 3.1.1.45
   H2O + trans-4-Carboxymethylenebut-2-en-4-olide <-> H+ + Maleylacetate  (cytosol_0)
   Genes: ACZ81_RS14190

5. rxn03801, EC 3.1.1.45
   H2O + cis-2-Chlorodienelactone <-> H+ + 2-Chloromaleylacetate  (cytosol_0)
   Genes: ACZ81_RS14190

6. beta-hexachlorocyclohexane halidohydrolase, EC 3.8.1.5
   H2O + beta-BHC <-> H+ + Cl- + beta-2,3,4,5,6-Pentachlorocyclohexanol  (cytosol_0)
   Genes: ACZ81_RS08645

7. beta-2,3,4,5,6-Pentachlorocyclohexanol halidohydrolase, EC 3.8.1.5
   H2O + beta-2,3,4,5,6-Pentachlorocyclohexanol <-> H+ + Cl- + beta-2,3,5,6-Tetrachloro-1,4-cyclohexanediol  (cytosol_0)
   Genes: ACZ81_RS08645

8. rxn03671, EC 3.8.1.5
   H2O + 2,4,5-Trichloro-2,5-cyclohexadiene-1-ol <-> H+ + Cl- + 2,5-Dichloro-2,5-cyclohexadiene-1,4-diol  (cytosol_0)
   Genes: ACZ81_RS08645

9. 1,3,4,6-Tetrachloro-1,4-cyclohexadiene chlorohydrolase, EC 3.8.1.5
   H2O + 1,3,4,6-Tetrachloro-1,4-cyclohexadiene <-> H+ + Cl- + 2,4,5-Trichloro-2,5-cyclohexadiene-1-ol  (cytosol_0)
   Genes: ACZ81_RS08645

10. Chloroacetic acid halidohydrolase, EC 3.8.1.2, 3.8.1.3
   H2O + Chloroacetic acid <-> H+ + Cl- + Glycolate  (cytosol_0)
   Genes: ACZ81_RS01495 or ACZ81_RS08500